KBase model GCF_000091785.1: Peptidoglycan biosynthesis
Organism: Legionella longbeachae NSW150
7 reactions and 3 genes.
The model file names no subsystems; reactions are grouped by the subsystem or pathway that their identifiers have in BiGG, VMH, KEGG or MetaCyc, so a group may be only a fragment of its pathway.

reaction | equation | compartment | EC | gene rule | PMID
Undecaprenyl-diphosphate phosphohydrolase | H2O + Bactoprenyl diphosphate → Phosphate + 2 H+ + Undecaprenylphosphate | cytosol | 3.6.1.27 | - | -
UDPMurAc(oyl-L-Ala-D-gamma-Glu-L-Lys-D-Ala-D-Ala):undecaprenyl-phosphate phospho-N-acetylmuramoyl-pentapeptide-transferase | Undecaprenylphosphate + UDPMurAc(oyl-L-Ala-D-gamma-Glu-L-Lys-D-Ala-D-Ala) ⇌ UMP + MurAc(oyl-L-Ala-D-gamma-Glu-L-Lys-D-Ala-D-Ala)-diphospho- undecaprenol | cytosol | 2.7.8.13 | mraY | -
UDP-N-acetylmuramoyl-L-alanyl-gamma-D-glutamyl-meso-2,6-diaminopimeloyl-D-alanyl-D-alanine:undecaprenyl-phosphate phospho-N-acetylmuramoyl-pentapeptide-transferase | Undecaprenylphosphate + UDP-N-acetylmuramoyl-L-alanyl-D-glutamyl-6-carboxy-L-lysyl-D-alanyl- D-alanine ⇌ UMP + Undecaprenyl-diphospho-N-acetylmuramoyl-L-alanyl-D-glutamyl-meso-2-6-diaminopimeloyl-D-alanyl-D-alanine | cytosol | 2.7.8.13 | mraY | -
UDP-N-acetyl-D-glucosamine:undecaprenyl-diphospho-N-acetylmuramoyl-L-alanyl-gamma-D-glutamyl-meso-2,6-diaminopimeloyl-D-alanyl-D-alanine 4-beta-N-acetylglucosaminlytransferase | UDP-N-acetylglucosamine + Undecaprenyl-diphospho-N-acetylmuramoyl-L-alanyl-D-glutamyl-meso-2-6-diaminopimeloyl-D-alanyl-D-alanine ⇌ UDP + Undecaprenyl-diphospho-N-acetylmuramoyl--N-acetylglucosamine-L-ala-D-glu-meso-2-6-diaminopimeloyl-D-ala-D-ala | cytosol | 2.4.1.227 | LLO_RS10445 | -
Undecaprenyl-diphospho-N-acetylmuramoyl-(N-acetylglucosamine)- | ATP + NH3 + Undecaprenyl-diphospho-N-acetylmuramoyl--N-acetylglucosamine-L-ala-D-glu-meso-2-6-diaminopimeloyl-D-ala-D-ala → ADP + Phosphate + H+ + Undecaprenyl-diphospho-N-acetylmuramoyl-(N-acetylglucosamine)-L-alanyl-D-glutaminyl-meso-2,6-diaminopimeloyl-D-alanyl-D-alanine | cytosol | 6.3.1.2 | glnA | -
UDP-N-acetyl-D-glucosamine:N-acetyl-alpha-D-muramyl(oyl-L-Ala-gamma-D-Glu-L-Lys-D-Ala-D-Ala)-diphosphoundecaprenol 4-beta-N-acetylglucosaminlytransferase | UDP-N-acetylglucosamine + MurAc(oyl-L-Ala-D-gamma-Glu-L-Lys-D-Ala-D-Ala)-diphospho- undecaprenol ⇌ UDP + Undecaprenyl-diphospho-N-acetylmuramoyl-(N-acetylglucosamine)-L-alanyl-gamma-D-glutamyl-L-lysyl-D-alanyl-D-alanine | cytosol | 2.4.1.227 | LLO_RS10445 | -
Undecaprenyl-diphospho-N-acetylmuramoyl-(N-acetylglucosamine)-L-alanyl-gamma-D-glutamyl-L-lysyl-D-alanyl-D-alanine:ammonia ligase (ADP-forming) | ATP + NH3 + Undecaprenyl-diphospho-N-acetylmuramoyl-(N-acetylglucosamine)-L-alanyl-gamma-D-glutamyl-L-lysyl-D-alanyl-D-alanine → ADP + Phosphate + H+ + Undecaprenyl-diphospho-N-acetylmuramoyl-(N-acetylglucosamine)-L-alanyl-D-isoglutaminyl-L-lysyl-D-alanyl-D-alanine | cytosol | 6.3.5.- | glnA | -